One subsystem of EMBL GEMs Bulleidia extructa W1219, a genome-scale metabolic model of Bulleidia extructa W1219: 20 reactions and 1 gene.
The model file names no subsystems; reactions are grouped by the subsystem or pathway that their identifiers have in BiGG, VMH, KEGG or MetaCyc, so a group may be only a fragment of its pathway.

1. LalaDgluMdapDala (pentapeptide) transport via diffusion (extracellular to periplasm)
   L-alanine-D-glutamate-meso-2,6-diaminoheptanedioate-D-alanine [extracellular space] <=> L-alanine-D-glutamate-meso-2,6-diaminoheptanedioate-D-alanine [periplasm]

2. 5-Dehydro-D-gluconate transport via diffusion (extracellular to periplasm)
   5-Dehydro-D-gluconate [extracellular space] <=> 5-Dehydro-D-gluconate [periplasm]

3. Adenine transport via diffusion (extracellular to periplasm)
   Adenine [extracellular space] <=> Adenine [periplasm]

4. GlcNAc-anhMurNAc transport via diffusion (extracellular to periplasm)
   N-Acetyl-D-glucosamine(anhydrous)N-Acetylmuramic acid [extracellular space] <=> N-Acetyl-D-glucosamine(anhydrous)N-Acetylmuramic acid [periplasm]

5. L-arginine transport via diffusion (extracellular to periplasm)
   L-Arginine [extracellular space] <=> L-Arginine [periplasm]

6. L-ascorbate transport via diffusion (extracellular to periplasm)
   L-Ascorbate [extracellular space] <=> L-Ascorbate [periplasm]

7. Calcium (Ca+2) transport via diffusion (extracellular to periplasm), EC 3.6.3.8
   Calcium [extracellular space] <=> Calcium [periplasm]

8. Cadmium (Cd+2) transport via diffusion (extracellular to periplasm)
   Cadmium [extracellular space] <=> Cadmium [periplasm]

9. D-Alanine transport via diffusion (extracellular to periplasm)
   D-Alanine [extracellular space] <=> D-Alanine [periplasm]

10. D-arabinose transport via diffusion (extracellular to periplasm)
   D Arabinose [extracellular space] <=> D Arabinose [periplasm]
   Genes: WP_083793753.1

11. Formaldehyde transport via diffusion (extracellular to periplasm)
   Formaldehyde [extracellular space] <=> Formaldehyde [periplasm]

12. Iron (II) transport via diffusion (extracellular to periplasm)
   Fe2+ [extracellular space] <=> Fe2+ [periplasm]

13. Glycerophoglycerol transport via diffusion (extracellular to periplasm)
   Glycerophosphoglycerol [extracellular space] <=> Glycerophosphoglycerol [periplasm]

14. H2O transport via diffusion (extracellular to periplasm)
   H2O [extracellular space] <=> H2O [periplasm]
   Genes: none (spontaneous)

15. Hexanoate transport via diffusion (extracellular to periplasm)
   Hexanoate (n-C6:0) [extracellular space] <=> Hexanoate (n-C6:0) [periplasm]

16. Magnesium (Mg+2) transport via diffusion (extracellular to periplasm)
   Magnesium [extracellular space] <=> Magnesium [periplasm]

17. Nicotinic acid transport via diffusion (extracellular to periplasm)
   Nicotinate [extracellular space] <=> Nicotinate [periplasm]

18. Ammonia transport via diffusion (extracellular to periplasm)
   Ammonium [extracellular space] <=> Ammonium [periplasm]
   Genes: none (spontaneous)

19. Ornithine transport via diffusion (extracellular to periplasm)
   Ornithine [extracellular space] <=> Ornithine [periplasm]

20. Thymidine transport via diffusion (extracellular to periplasm)
   Thymidine [extracellular space] <=> Thymidine [periplasm]

Subsystem: Transport, Outer Membrane Porin